# Degradation of aromatic compounds - Sphaerochaeta pleomorpha
KEGG pathway sgp01220
Organism: Sphaerochaeta pleomorpha (Prokaryotes > Bacteria > Spirochaetota > Sphaerochaeta)
Derived from the reference map by orthology, which does not show that the pathway is active here.
Class: Pathway map

Reactions:
Acetaldehyde => Acetyl-CoA. Acetaldehyde + CoA + NAD+ <=> Acetyl-CoA + NADH + H+ (R00228, EC 1.2.1.10). Catalysed by acetaldehyde dehydrogenase / alcohol dehydrogenase: SpiGrapes_1027.
Phenol => 4-Hydroxybenzoate. 4-Hydroxybenzoate <=> Phenol + CO2 (R01238, EC 4.1.1.61). Catalysed by flavin prenyltransferase: SpiGrapes_0817.
6-Hydroxyhexanoic acid => Adipate semialdehyde. 6-Hydroxyhexanoic acid + NADP+ <=> Adipate semialdehyde + NADPH + H+ (R05231, EC 1.1.1.2). Catalysed by alcohol dehydrogenase (NADP+): SpiGrapes_2600.
1-Hydroxymethylnaphthalene => 1-Naphthaldehyde. 1-Hydroxymethylnaphthalene + NAD+ <=> 1-Naphthaldehyde + NADH + H+ (R06917, EC 1.1.1.1). Catalysed by acetaldehyde dehydrogenase / alcohol dehydrogenase: SpiGrapes_1027.
(2-Naphthyl)methanol => 2-Naphthaldehyde. (2-Naphthyl)methanol + NAD+ <=> 2-Naphthaldehyde + NADH + H+ (R06927, EC 1.1.1.1). Catalysed by acetaldehyde dehydrogenase / alcohol dehydrogenase: SpiGrapes_1027.
